One subsystem of AAA027J17Balanced (celawson87/reverseEcology), a genome-scale metabolic model of an organism or community that the file does not name: 4 reactions and 2 genes.

1. (S)-Lactate:NAD+ oxidoreductase, EC 1.1.1.27
   NAD + L-Lactate <=> H+ + NADH + Pyruvate  (cytoplasm)
   Genes: kb|g.236159.CDS.731 or kb|g.236159.CDS.715

2. (S)-Lactate:ferricytochrome-c 2-oxidoreductase, EC 1.1.2.3
   L-Lactate + 2 Cytochrome c3+ <=> 2 H+ + Pyruvate + 2 Cytochrome c2+  (cytoplasm)
   Genes: kb|g.236159.CDS.731 or kb|g.236159.CDS.715

3. L-Lactate dehydrogenase (ubiquinone), EC 1.1.2.3
   Ubiquinone-8 + L-Lactate => Ubiquinol-8 + Pyruvate  (cytoplasm)
   Genes: kb|g.236159.CDS.731 or kb|g.236159.CDS.715

4. L-Lactate dehydrogenase (menaquinone), EC 1.1.2.3
   Menaquinone 8 + L-Lactate => Menaquinol 8 + Pyruvate  (cytoplasm)
   Genes: kb|g.236159.CDS.731 or kb|g.236159.CDS.715

Genes: kb|g.236159.CDS.731, kb|g.236159.CDS.715

Subsystem: Fermentations: Lactate|Lactate utilization|Respiratory dehydrogenases 1|Fermentations: Mixed acid